Glycolysis/gluconeogenesis in Staphylococcus aureus M1463
Subsystem of AGORA2 Staphylococcus aureus M1463, a genome-scale metabolic model of Staphylococcus aureus M1463, version 2.01. It holds 33 reactions and 33 genes.

1. 6-phospho-beta-glucosidase (6PHBG), EC 3.2.1.86
   H2O + Salicin 6-phosphate -> 2-(Hydroxymethyl)phenol + D-Glucose 6-phosphate  (cytosol)
   Genes: U9A_RS04285

2. alpha-D-Glucose 6-phosphate ketol-isomerase (G6PI), EC 5.3.1.9
   D-Glucose 6-phosphate <-> beta-D-glucose 6-phosphate  (cytosol)
   Genes: U9A_RS07565

3. beta-D-Glucose 6-phosphate ketol-isomerase (G6PI3), EC 5.3.1.9
   beta-D-glucose 6-phosphate <-> D-Fructose 6-phosphate  (cytosol)
   Genes: U9A_RS07565

4. Phosphofructokinase (PFK), EC 2.7.1.11
   ATP + D-Fructose 6-phosphate -> ADP + D-Fructose 1,6-bisphosphate + H+  (cytosol)
   Genes: 1158496.3.1392_22.peg

5. Fructose-Bisphosphate Aldolase (FBA), EC 4.1.2.13
   D-Fructose 1,6-bisphosphate <-> Dihydroxyacetone phosphate + Glyceraldehyde 3-phosphate  (cytosol)
   Genes: 1158496.3.1861_5.peg or 1158496.3.2337_4.peg

6. Triose-Phosphate Isomerase (TPI), EC 5.3.1.1
   Dihydroxyacetone phosphate <-> Glyceraldehyde 3-phosphate  (cytosol)
   Genes: 1158496.3.517_45.peg

7. Glyceraldehyde-3-Phosphate Dehydrogenase (GAPD), EC 1.2.1.12, 1.2.1.59
   Glyceraldehyde 3-phosphate + NAD+ + phosphate <-> 3-Phospho-D-glyceroyl phosphate + H+ + NADH  (cytosol)

8. Acylphosphatase (ACYP), EC 3.6.1.7
   3-Phospho-D-glyceroyl phosphate + H2O -> 3-Phospho-D-glycerate + H+ + phosphate  (cytosol)
   Genes: U9A_RS09745

9. Phosphoglycerate Kinase (PGK), EC 2.7.2.3
   3-Phospho-D-glycerate + ATP <-> 3-Phospho-D-glyceroyl phosphate + ADP  (cytosol)
   Genes: 1158496.3.516_30.peg

10. D-Glyceraldehyde-3-phosphate:NADP+ oxidoreductase(phosphorylating) (GAPD_NADP), EC 1.2.1.13, 1.2.1.59
   Glyceraldehyde 3-phosphate + NADP+ + phosphate <-> 3-Phospho-D-glyceroyl phosphate + H+ + NADPH  (cytosol)
   Genes: 1158496.3.1381_15.peg or 1158496.3.1653_12.peg

11. Phosphoglycerate Mutase (PGM), EC 5.4.2.1, 5.4.2.11, 5.4.2.12
   D-Glycerate 2-phosphate <-> 3-Phospho-D-glycerate  (cytosol)
   Genes: 1158496.3.2149_33.peg or 1158496.3.518_34.peg

12. Fructose-Bisphosphatase (FBP), EC 3.1.3.11
   D-Fructose 1,6-bisphosphate + H2O -> D-Fructose 6-phosphate + phosphate  (cytosol)
   Genes: 1158496.3.2245_9.peg

13. Glucose-6-Phosphate Isomerase (PGI), EC 5.3.1.9
   D-Glucose 6-phosphate <-> D-Fructose 6-phosphate  (cytosol)
   Genes: 1158496.3.654_27.peg

14. Phosphoglucomutase (PGMT), EC 5.4.2.2, 5.4.2.5, 5.4.2.8
   D-Glucose 1-phosphate <-> D-Glucose 6-phosphate  (cytosol)

15. Salicin 6 phosphate glucohydrolase (6PHBG2), EC 3.2.1.86
   H2O + Salicin 6-phosphate -> 2-(Hydroxymethyl)phenol + beta-D-glucose 6-phosphate  (cytosol)
   Genes: U9A_RS04285

16. Arbutin 6-phosphate glucohydrolase (AB6PGH), EC 3.2.1.86
   Arbutin 6-phosphate + H2O -> D-Glucose 6-phosphate + Hydroquinone  (cytosol)
   Genes: U9A_RS04285

17. Arbutin 6-phosphate glucohydrolase (AB6PGH2), EC 3.2.1.86
   Arbutin 6-phosphate + H2O -> beta-D-glucose 6-phosphate + Hydroquinone  (cytosol)
   Genes: U9A_RS04285

18. alcohol dehydrogenase (ethanol) (ALCD2x), EC 1.1.1.1, 1.1.1.71
   Ethanol + NAD+ <-> Acetaldehyde + H+ + NADH  (cytosol)
   Genes: U9A_RS06035 or U9A_RS17215

19. Aldehyde Dehydrogenase (Acetaldehyde, NAD) (ALDD2x), EC 1.2.1.3, 1.2.1.5
   Acetaldehyde + H2O + NAD+ -> Acetate + 2 H+ + NADH  (cytosol)
   Genes: U9A_RS13640 or U9A_RS12635

20. Acetyl Coenzyme A Synthetase (ACS), EC 6.2.1.1
   Acetate + ATP + CoA -> Acetyl-CoA + AMP + Diphosphate  (cytosol)
   Genes: U9A_RS11340

21. pyruvate dehydrogenase (dihydrolipoamide) reversible (PDHbr), EC 2.3.1.12
   S-Acetyldihydrolipoamide + CoA <-> Acetyl-CoA + dihydrolipoamide  (cytosol)
   Genes: U9A_RS08210

22. pyruvate dehydrogenase (dihydrolipoamide dehydrogenase) (PDHc), EC 1.8.1.4
   dihydrolipoamide + NAD+ -> H+ + lipoamide + NADH  (cytosol)
   Genes: U9A_RS10305 or U9A_RS08215 or U9A_RS05980

23. Thiamin diphosphate carboxylase (THMPPC)
   Acetaldehyde + Thiamine diphosphate <-> Hydroxy ethyl Thiamin diphosphate  (cytosol)
   Genes: U9A_RS17410

24. aldehyde dehydrogenase D glyceraldehyde NAD (ALDD8x)
   D-Glyceraldehyde + H2O + NAD+ -> D-glycerate + 2 H+ + NADH  (cytosol)
   Genes: U9A_RS13640 or U9A_RS12635

25. 6-phospho-beta-glucosidase (BGLA1), EC 3.2.1.86
   6-Phospho-beta-D-glucosyl-(1,4)-D-glucose + H2O -> D-Glucose 6-phosphate + D-glucose  (cytosol)
   Genes: U9A_RS04285

26. aldose 1-epimerase (glucose), reversible (GALM1r), EC 5.1.3.3
   beta D-glucose <-> D-glucose  (cytosol)
   Genes: U9A_RS14685

27. Hexokinase (D-Glucose:ATP) (HEX1), EC 2.7.1.1, 2.7.1.2
   ATP + D-glucose -> ADP + D-Glucose 6-phosphate + H+  (cytosol)
   Genes: U9A_RS10445

28. Enolase (ENO), EC 4.2.1.11
   D-Glycerate 2-phosphate <-> H2O + Phosphoenolpyruvate  (cytosol)
   Genes: 1158496.3.519_3.peg

29. Pyruvate Kinase (PYK), EC 2.7.1.40
   ADP + H+ + Phosphoenolpyruvate -> ATP + Pyruvate  (cytosol)
   Genes: 1158496.3.1391_36.peg

30. L-Lactate Dehydrogenase (LDH_L), EC 1.1.1.27
   L-lactate + NAD+ <-> H+ + NADH + Pyruvate  (cytosol)
   Genes: U9A_RS04160 or U9A_RS15980

31. fructose-1-phosphate kinase (FRUK), EC 2.7.1.56
   ATP + D-Fructose 1-phosphate -> ADP + D-Fructose 1,6-bisphosphate + H+  (cytosol)
   Genes: U9A_RS14000 and U9A_RS06495

32. ATPD-glucose 6-phosphotransferase (HEXb), EC 2.7.1.1
   ATP + beta D-glucose -> ADP + beta-D-glucose 6-phosphate + H+  (cytosol)
   Genes: U9A_RS10445

33. Phosphofructokinase (PFK_2), EC 2.7.1.11
   ATP + D-Tagatose 6-phosphate -> ADP + H+ + D-Tagatose 1,6-biphosphate  (cytosol)
   Genes: (U9A_RS14000 and U9A_RS06495) or U9A_RS11175